One subsystem of AGORA2 Staphylococcus aureus subsp aureus WBG10049, a genome-scale metabolic model of Staphylococcus aureus subsp aureus WBG10049, version 2.01: 22 reactions and 26 genes.

- 5-Deoxyadenosine + H2O → 5-deoxyribose + Adenine in the cytosol. 5-deoxyadenosine nuclosidase, no gene assigned.
- N(2)-acetyl-L-ornithine + 2-Oxoglutarate ⇌ 2-acetamido-5-oxopentanoate + L-glutamate in the cytosol. acetylornithine transaminase (EC 2.6.1.11), encoded by 585160.3.1712_7.peg or 585160.3.1723_7.peg.
- N(2)-acetyl-L-ornithine + L-glutamate ⇌ N-acetyl-L-glutamate(2-) + Ornithine in the cytosol. ornithine transacetylase (EC 2.3.1.35), encoded by 585160.3.1507_17.peg.
- N-acetyl-L-glutamate(2-) + ATP → N-acetyl-L-gamma-glutamyl phosphate(3-) + ADP in the cytosol. acetylglutamate kinase (EC 2.7.2.8), encoded by 585160.3.1711_19_1.peg.
- 2-Oxoglutarate + Ornithine → L-Glutamate 5-semialdehyde + L-glutamate in the cytosol. ornithine transaminase (EC 2.6.1.13), encoded by SAXG_RS17930.
- S-Adenosyl-L-methionine + H+ → S-Adenosylmethioninamine + CO2 in the cytosol. Adenosylmethionine Decarboxylase (EC 4.1.1.50), no gene assigned.
- Allophanate + H2O + 3 H+ → 2 CO2 + 2 Ammonium in the cytosol. allophanate hydrolase (EC 3.5.1.54), encoded by (SAXG_RS07710 or SAXG_RS12025) and (SAXG_RS07705 or SAXG_RS12030).
- 4-Guanidinobutanamide + H2O → 4-Guanidinobutanoate + Ammonium in the cytosol. amidase (EC 3.5.1.4), encoded by SAXG_RS13890.
- H2O + 2-Phenylacetamide → Ammonium + phenylacetate in the cytosol. amidase (EC 3.5.1.4), encoded by SAXG_RS13890.
- Acetamide + H2O → Acetate + Ammonium in the cytosol. amidase (EC 3.5.1.4), encoded by SAXG_RS13890.
- Acrylamide + H2O → acrylate + Ammonium in the cytosol. amidase (EC 3.5.1.4), encoded by SAXG_RS13890.
- L-arginine + H2O → L-citrulline + Ammonium in the cytosol. Arginine deiminase (EC 3.5.3.6), encoded by SAXG_RS16810.
- ATP + CO2 + Ammonium ⇌ ADP + Carbamoyl phosphate + 2 H+ in the cytosol. Carbamate kinase (EC 2.7.2.2), encoded by SAXG_RS16795 or SAXG_RS09590.
- 2-Oxoglutarate + erythro-4-hydroxy-L-glutamate(1-) → 4-hydroxy-2-oxoglutarate(2-) + L-glutamate in the cytosol. L-Erythro-4-Hydroxyglutamate:2-Oxoglutarate Aminotransferase (EC 2.6.1.1), encoded by SAXG_RS16220 or SAXG_RS13735.
- 5-Methylthioadenosine + H2O → 5-Methylthio-D-ribose + Adenine in the cytosol. methylthioadenosine nucleosidase (EC 3.2.2.16), encoded by SAXG_RS11990 and SAXG_RS11990.
- L-arginine + H+ + NADPH + O2 → H2O + NADP+ + N-(omega)-Hydroxyarginine in the cytosol. Nitric Oxide Synthase (Intermediate Forming) (EC 1.14.13.39), encoded by SAXG_RS13630.
- NADPH + 2 N-(omega)-Hydroxyarginine + 2 O2 → 2 L-citrulline + 2 H2O + H+ + NADP+ + 2 Nitric oxide in the cytosol. N-(omega)-Hydroxyarginine,NADPH:oxygen oxidoreductase (nitric-oxide-forming) (EC 1.14.13.165), encoded by SAXG_RS13630.
- NADP+ + L-proline ⇌ 1-Pyrroline-5-carboxylate + 2 H+ + NADPH in the cytosol. L-ProlineNADP+ 5-oxidoreductase (EC 1.5.1.2), encoded by SAXG_RS11515.
- NAD+ + L-proline → 1-Pyrroline-5-carboxylate + 2 H+ + NADH in the cytosol. L-ProlineNAD+ 5-Oxidoreductase (EC 1.5.1.2, 1.5.99.8), encoded by SAXG_RS11515.
- FAD + L-proline → 1-Pyrroline-5-carboxylate + FADH2 + H+ in the cytosol. Proline Dehydrogenase (EC 1.5.-.-, 1.5.99.8), encoded by SAXG_RS12740.
- trans-4-hydroxy-L-proline + FAD ⇌ L-1-Pyrroline-3-hydroxy-5-carboxylate + FADH2 + H+ in the cytosol. Proline dehydrogenase (trans-4-Hydroxy-L-proline) (EC 1.5.99.8), encoded by SAXG_RS12740.
- H2O + 2 H+ + Urea → CO2 + 2 Ammonium in the cytosol. urease (EC 3.5.1.5), encoded by (SAXG_RS15130 and SAXG_RS15120 and SAXG_RS15125) or (SAXG_RS15145 and SAXG_RS15150 and SAXG_RS15135 and SAXG_RS15140).

Genes: 585160.3.1711_19_1.peg, 585160.3.1712_7.peg, 585160.3.1723_7.peg, SAXG_RS07710, SAXG_RS12025, SAXG_RS07705, SAXG_RS12030, SAXG_RS13890, SAXG_RS16810, SAXG_RS16795, SAXG_RS09590, SAXG_RS16220, SAXG_RS13735, SAXG_RS11990, SAXG_RS13630, SAXG_RS17930, 585160.3.1507_17.peg, SAXG_RS11515, SAXG_RS12740, SAXG_RS15130, SAXG_RS15120, SAXG_RS15125, SAXG_RS15145, SAXG_RS15150, SAXG_RS15135, SAXG_RS15140

Subsystem: Arginine and proline metabolism